199.901 (emmamglass/PATHGENN): Citrate cycle (TCA cycle)
Organism: Campylobacter concisus
9 reactions and 18 genes.
The model file names no subsystems; reactions are grouped by the subsystem or pathway that their identifiers have in BiGG, VMH, KEGG or MetaCyc, so a group may be only a fragment of its pathway.
Gene identifiers with a prefix, such as cco:CCC13826_1700, appear to be sequence matches in KEGG and can belong to other species.

reaction | equation | compartment | EC | gene rule | PMID
rxn33856_c: Fumarate Hydratase | L-Malate ⇌ Fumarate + H2O | cytosol | 4.2.1.2 | cco:CCC13826_1700 or ccv:CCV52592_0433 or cco:CCC13826_1701 | -
rxn30643_c: Complex_II | Succinate + Q ⇌ QH2 + Fumarate | cytosol | 1.3.5.1 | cla:CLA_0403 or cco:CCC13826_1281 or ccoc:CCON33237_0984 or cco:CCC13826_0425 or cco:CCC13826_0426 or cco:CCC13826_0424 or cco:CCC13826_1282 or sutt:SUTMEG_05110 | -
rxn28116_c: Pyruvic Carboxylase | ATP + Pyruvate + H2CO3 → ADP + Phosphate + Oxaloacetate + H+ | cytosol | 6.4.1.1 | cco:CCC13826_1812 or cco:CCC13826_1508 | -
rxn34245_c: Malate Dehydrogenase (Nad) | NAD + L-Malate ⇌ NADH + Oxaloacetate + H+ | cytosol | 1.1.1.299, 1.1.1.37 | cco:CCC13826_2254 | -
rxn34204_c: Citrate Synthase | H2O + Acetyl-CoA + Oxaloacetate → CoA + H+ + Citrate | cytosol | 2.3.3.1, 2.3.3.16, 2.3.3.3 | sfu:Sfum_3301 or cco:CCC13826_2287 | -
rxn33231_c: Aconitate Hydratase | Citrate ⇌ H2O + cis-Aconitate | cytosol | 4.2.1.3, 4.2.1.4 | cco:CCC13826_1408 | -
rxn34304_c: Aconitate Hydratase, Cytoplasmic, Putative / Citrate Hydro-Lyase/Aconitase, Putative | cis-Aconitate + H2O ⇌ Isocitrate | cytosol | 4.2.1.3 | cco:CCC13826_1408 | -
rxn32171_c: Isocitrate:Nadp+ Oxidoreductase | Isocitrate + NADP ⇌ NADPH + H+ + Oxalosuccinate | cytosol | 1.1.1.42 | cco:CCC13826_1088 | -
rxn25051_c: IDH (ambiguous) | Oxalosuccinate + H+ → CO2 + 2-Oxoglutarate | cytosol | 1.1.1.42, 4.1.1.- | cco:CCC13826_1088 | -